Nicotinate and nicotinamide metabolism in Cyanothece sp. (strain PCC 8801)
Subsystem of Path2Models BMID000000141650, a genome-scale metabolic model of Cyanothece sp. (strain PCC 8801). It holds 20 reactions and 29 genes.
The model assigns no subsystems; reactions are grouped by the KEGG pathway of their KEGG reaction, so a group may be only a fragment of its pathway. Arrows are two-way because the pipeline did not curate directions.

reaction | equation | compartment | EC | gene rule | PMID
MNXR55085_i: L-aspartate:oxygen oxidoreductase | H(+) + hydrogen peroxide + Iminoaspartate <=> dioxygen + L-aspartate(1-) | intracellular | 1.4.3.16 | PCC8801_0695 or MetaCyc_GHLK_699_MONOMER | -
MNXR60407_i: L-aspartate:NADP+ oxidoreductase (deaminating) | H(+) + H(+) + Iminoaspartate + NADPH <=> L-aspartate(1-) + NADP(+) | intracellular | 1.4.1.21 | PCC8801_0695 | -
MNXR55081_i: L-aspartate:NAD+ oxidoreductase (deaminating) | H(+) + H(+) + NADH(2-) + Iminoaspartate <=> L-aspartate(1-) + NAD(+) | intracellular | 1.4.1.21 | PCC8801_0695 | -
MNXR33034_i: Deamido-NAD+:L-glutamine amido-ligase (AMP-forming) | H2O + ATP + deamido-NAD(2-) + L-glutamine zwitterion <=> H(+) + diphosphate(3-) + AMP + NAD(+) + L-glutamate | intracellular | 6.3.1.5, 6.3.5.1 | PCC8801_0268 or MetaCyc_GHLK_269_MONOMER or MetaCyc_GHLK_3068_MONOMER | -
MNXR3827_i: ATP:nicotinamide-nucleotide adenylyltransferase | H(+) + ATP + beta-nicotinamide D-ribonucleotide <=> diphosphate(3-) + NAD(+) | intracellular | 2.7.7.1, 2.7.7.18 | PCC8801_0270 | -
MNXR3759_i: ATP:NAD+ 2'-phosphotransferase | H(+) + NADP(+) + ADP <=> ATP + NAD(+) | intracellular | 2.7.1.23 | PCC8801_0066 or PCC8801_4353 or PCC8801_2894 or PCC8801_2895 or PCC8801_2896 or MetaCyc_GHLK_66_MONOMER or MetaCyc_GHLK_4405_MONOMER | -
MNXR3771_i: NADPH:NAD+ oxidoreductase | NADPH + NAD(+) <=> NADH(2-) + NADP(+) | intracellular | 1.6.1.1, 1.6.1.2 | PCC8801_2894 or PCC8801_2895 or PCC8801_2896 or PCC8801_0066 or PCC8801_4353 or MetaCyc_GHLK_2927_MONOMER or MetaCyc_GHLK_2926_MONOMER or MetaCyc_GHLK_2928_MONOMER | -
MNXR3767_i: NADP+ 2'-phosphohydrolase | H2O + NADP(+) <=> NAD(+) + phosphate | intracellular | 3.1.3.- | - | -
MNXR3769_i: deamido-NAD+:ammonia ligase (AMP-forming) | H(+) + diphosphate(3-) + AMP + NAD(+) <=> NH4(+) + ATP + deamido-NAD(2-) | intracellular | 6.3.1.5, 6.3.5.1 | PCC8801_0268 or MetaCyc_GHLK_3068_MONOMER | -
MNXR3836_i: ATP:nicotinamide-nucleotide adenylyltransferase | H(+) + nicotinate beta-D-ribonucleotide + ATP <=> diphosphate(3-) + deamido-NAD(2-) | intracellular | 2.7.7.1, 2.7.7.18 | PCC8801_0270 or MetaCyc_GHLK_271_MONOMER | -
MNXR55770_i: Nicotinate-nucleotide:pyrophosphate phosphoribosyltransferase (carboxylating) | 2 H(+) + 5-phosphoribosyl diphosphate + quinolinate(2-) <=> diphosphate(3-) + CO(2) + nicotinate beta-D-ribonucleotide | intracellular | 2.4.2.19 | PCC8801_4217 or MetaCyc_GHLK_4269_MONOMER | -
MNXR3870_i: Nicotinate D-ribonucleotide phosphohydrolase | nicotinate beta-D-ribonucleotide + H2O <=> beta-D-ribosylnicotinate + phosphate | intracellular | 3.1.3.5 | PCC8801_2128 or PCC8801_3639 | -
MNXR55749_i: Nicotinate D-ribonucleotide:diphosphate phosphoribosyltransferase | H(+) + nicotinate + 5-phosphoribosyl diphosphate <=> diphosphate(3-) + nicotinate beta-D-ribonucleotide | intracellular | 2.4.2.11 | PCC8801_0271 or MetaCyc_GHLK_272_MONOMER | -
MNXR3828_i: Nicotinamide-D-ribonucleotide amidohydrolase | H2O + beta-nicotinamide D-ribonucleotide <=> NH4(+) + nicotinate beta-D-ribonucleotide | intracellular | 3.5.1.42 | MetaCyc_GHLK_820_MONOMER | -
MNXR3835_i: Nicotinamide amidohydrolase | H2O + nicotinamide <=> NH4(+) + nicotinate | intracellular | 3.5.1.19 | MetaCyc_GHLK_1382_MONOMER | -
MNXR3760_i: NAD nucleosidase, mitochondrial | H2O + NAD(+) <=> H(+) + nicotinamide + ADP-D-ribose | intracellular | 3.2.2.5, 3.2.2.6, 3.5.1.- | - | -
MNXR55768_i: Nicotinamide D-ribonucleotide phosphoribohydrolase | H2O + beta-nicotinamide D-ribonucleotide <=> H(+) + nicotinamide + D-ribose 5-phosphate | intracellular | 3.2.2.14 | - | -
MNXR3745_i: NAD+ phosphohydrolase | H2O + NAD(+) <=> 2 H(+) + AMP + beta-nicotinamide D-ribonucleotide | intracellular | 3.6.1.22, 3.6.1.9, 6.5.1.2 | - | -
MNXR15016_i: Nicotinamide ribonucleotide phosphohydrolase | H2O + beta-nicotinamide D-ribonucleotide <=> beta-nicotinamide D-riboside + phosphate | intracellular | 3.1.3.5 | PCC8801_2128 or PCC8801_3639 or MetaCyc_GHLK_831_MONOMER or MetaCyc_GHLK_3681_MONOMER | -
MNXR55871_i: glycerone phosphate:iminosuccinate alkyltransferase (cyclizing) | Iminoaspartate + glycerone phosphate <=> 2 H2O + quinolinate(2-) + phosphate | intracellular | 2.5.1.72 | PCC8801_0787 or MetaCyc_GHLK_793_MONOMER | -